Butanoate metabolism in Acinetobacter baumannii AB 909 02 7
Subsystem of AGORA2 Acinetobacter baumannii AB 909 02 7, a genome-scale metabolic model of Acinetobacter baumannii AB 909 02 7, version 2.01. It holds 12 reactions and 25 genes.

1. Acetyl-CoA:acetoacetyl-CoA transferase, reversible, EC 2.8.3.8
   Acetoacetyl-CoA + Acetate <=> Acetoacetate + Acetyl-CoA  (cytosol)
   Genes: B766_RS0118795 and unknown gene
   MetaNetX MNXR340

2. acetoin dehydrogenase complex, EC 2.3.1.190
   (R)-Acetoin + CoA + NAD+ <=> Acetaldehyde + Acetyl-CoA + H+ + NADH  (cytosol)
   Genes: B766_RS0118635 and B766_RS0118625 and B766_RS0118630 and B766_RS0118620
   MetaNetX MNXR9077

3. Acetyl-CoA:butyrate-CoA transferase, reversible, EC 2.8.3.8
   Acetate + Butanoyl-CoA <=> Acetyl-CoA + Butyrate  (cytosol)
   Genes: unknown gene and B766_RS0118795
   MetaNetX MNXR980

4. acyl-CoA dehydrogenase (hexanoyl-CoA), EC 1.3.8.1
   H+ + trans-Hex-2-enoyl-CoA + NADH <=> Hexanoyl-CoA (n-C6:0CoA) + NAD+  (cytosol)
   Genes: B766_RS0113385 or B766_RS0110975 or B766_RS0117395 or B766_RS0111195 or B766_RS0104100 or B766_RS0106345
   MetaNetX MNXR413

5. R R butanediol dehydrogenase, EC 1.1.1.4
   R R 2 3 Butanediol + NAD+ <=> (R)-Acetoin + H+ + NADH  (cytosol)
   Genes: B766_RS0118645
   MetaNetX MNXR79587

6. Hydroxymethylglutaryl-CoA lyase, EC 4.1.3.4
   Hydroxymethylglutaryl-CoA => Acetoacetate + Acetyl-CoA  (cytosol)
   Genes: B766_RS0105790 or B766_RS0106040
   MetaNetX MNXR2984

7. malate decarboxylating oxidoreductase (decarboxylating), EC 1.1.1.83
   D-Malate + NAD+ => CO2 + NADH + Pyruvate  (cytosol)
   Genes: B766_RS0109020 and B766_RS0109020
   MetaNetX MNXR3382

8. acetoacetyl-CoA reductase reversible
   Acetoacetyl-CoA + H+ + NADPH => (S)-3-hydroxybutanoyl-CoA(4-) + NADP+  (cytosol)
   Genes: B766_RS0105970

9. (S)-3-Hydroxybutanoyl-coa[c] 3-epimerase, EC 5.1.2.3
   (S)-3-hydroxybutanoyl-CoA(4-) <=> (R)-3-hydroxybutanoyl-CoA(4-)  (cytosol)
   Genes: B766_RS0102825 or B766_RS0106990
   MetaNetX MNXR6494

10. (S,S)-Butane-2,3-diol:NAD+ oxidoreductase, EC 1.1.1.76
   (S,S)-2,3-Butanediol + NAD+ <=> (S)-Acetoin + H+ + NADH  (cytosol)
   Genes: B766_RS0118645 or B766_RS0118640
   MetaNetX MNXR7182

11. acyl-CoA dehydrogenase (butanoyl-CoA), EC 1.3.8.1
   crotonoyl-CoA(4-) + H+ + NADH <=> Butanoyl-CoA + NAD+  (cytosol)
   Genes: (B766_RS0113385 or B766_RS0117395 or B766_RS0110975 or B766_RS0104100 or B766_RS0111195 or B766_RS0106345) or (B766_RS0115030 or B766_RS0108045 or B766_RS0105985 or B766_RS0116630 or B766_RS0105930)
   MetaNetX MNXR410

12. acyl-CoA dehydrogenase (butanoyl-CoA)
   Butanoyl-CoA + FAD => crotonoyl-CoA(4-) + FADH2  (cytosol)
   Genes: B766_RS0106060

Genes: B766_RS0102825, B766_RS0106990, B766_RS0118795, B766_RS0113385, B766_RS0117395, B766_RS0110975, B766_RS0104100, B766_RS0111195, B766_RS0106345, B766_RS0115030, B766_RS0108045, B766_RS0105985, B766_RS0116630, B766_RS0105930, B766_RS0106060, B766_RS0118635, B766_RS0118625, B766_RS0118630, B766_RS0118620, B766_RS0118645, B766_RS0105790, B766_RS0106040, B766_RS0109020, B766_RS0105970, B766_RS0118640